1747.94 (emmamglass/Bacterial_Pathogens_GENRE_Database): Ascorbate and aldarate metabolism
Organism: Cutibacterium acnes
3 reactions and 4 genes.
The model file names no subsystems; reactions are grouped by the subsystem or pathway that their identifiers have in BiGG, VMH, KEGG or MetaCyc, so a group may be only a fragment of its pathway.
Identifiers like sld:T261_0279 are KEGG genes, often of other species, which seem to stand in for this genome's matching genes.

- Glucurone + 2 H2O + NAD <=> D-Glucarate + NADH + 3 H+ in the cytosol. D-Glucuronolactone:NAD+ oxidoreductase (EC 1.2.1.3), encoded by sld:T261_0279.
- L-Ascorbate + Protein N-pros-phosphohistidine <=> L-Ascorbate 6-phosphate + Protein histidine in the cytosol. rxn07486 (EC 2.7.1.69), encoded by cacn:RN83_02715 or pad:TIIST44_06975.
- H2O + L-Ascorbate 6-phosphate <=> 3-keto-L-gulonate-6-phosphate in the cytosol. L-ascorbate 6-phosphate lactonase (EC 3.1.1.-), encoded by hra:EI982_08170.

Genes: sld:T261_0279, cacn:RN83_02715, pad:TIIST44_06975, hra:EI982_08170